KBase model GCF_000953695.1: Valine, leucine and isoleucine degradation
Organism: Aliivibrio wodanis
6 reactions and 5 genes.
The model file names no subsystems; reactions are grouped by the subsystem or pathway that their identifiers have in BiGG, VMH, KEGG or MetaCyc, so a group may be only a fragment of its pathway.

reaction | equation | compartment | EC | gene rule | PMID
rxn02933_c0: (2S,3S)-3-hydroxy-2-methylbutanoyl-CoA:NAD+ oxidoreductase | NAD + 2-methyl-3-hydroxy-butyryl-CoA <=> NADH + H+ + 2-Methylacetoacetyl-CoA | cytosol | 1.1.1.178, 1.1.1.35 | AWOD_RS09990 and AWOD_RS00125 | -
rxn00676_c0: acetyl-CoA:propanoyl-CoA 2-C-acetyltransferase | Acetyl-CoA + Propionyl-CoA <=> CoA + 2-Methylacetoacetyl-CoA | cytosol | 2.3.1.16, 2.3.1.9 | fadI and AWOD_RS00120 | -
rxn02949_c0: (S)-3-Hydroxyisobutyryl-CoA hydro-lyase | H2O + Methacrylyl-CoA <=> (S)-3-Hydroxyisobutyryl-CoA | cytosol | 4.2.1.17 | AWOD_RS07250 and AWOD_RS09990 and AWOD_RS00125 | -
rxn02934_c0: (2S,3S)-3-Hydroxy-2-methylbutanoyl-CoA hydro-liase | 2-methyl-3-hydroxy-butyryl-CoA <=> H2O + Tiglyl-CoA | cytosol | 4.2.1.17 | AWOD_RS07250 and AWOD_RS09990 and AWOD_RS00125 | -
rxn01575_c0: L-Isoleucine:2-oxoglutarate aminotransferase | L-Glutamate + 3MOP => 2-Oxoglutarate + L-Isoleucine | cytosol | 2.6.1.42 | - | -
rxn00804_c0: L-leucine:NAD+ oxidoreductase(deaminating) | NADH + NH3 + H+ + 4MOP => H2O + NAD + L-Leucine | cytosol | 1.4.1.9 | - | -